A KEGG organism pathway
Organism: Kineothrix sedimenti (Prokaryotes > Bacteria > Clostridia > Kineothrix)
Projected from a reference pathway through KEGG orthologs, so not all of it need apply to this organism.
Only part of this genome's gene assignments is listed here.

Reaction sequence 1 (genes listed for only part of it):
1. Pyruvate <=> (S)-2-Acetolactate. (S)-2-Acetolactate + CO2 <=> 2 Pyruvate (R00226, EC 2.2.1.6). Catalysed by acetolactate synthase I/II/III large subunit: ilvB (V6984_11250), ilvB (V6984_13355); acetolactate synthase I/III small subunit: ilvN (V6984_11255), ilvN (V6984_11260).
2. (S)-2-Acetolactate <=> 3-Hydroxy-3-methyl-2-oxobutanoic acid (R05071, EC 1.1.1.86). Catalysed by ketol-acid reductoisomerase: ilvC (V6984_11265).
3. 3-Hydroxy-3-methyl-2-oxobutanoic acid <=> (R)-2,3-Dihydroxy-3-methylbutanoate. (R)-2,3-Dihydroxy-3-methylbutanoate + NADP+ <=> 3-Hydroxy-3-methyl-2-oxobutanoic acid + NADPH + H+ (R04440, EC 1.1.1.86). Catalysed by ketol-acid reductoisomerase: ilvC.
* Alternative to steps 2-3: (S)-2-Acetolactate => (R)-2,3-Dihydroxy-3-methylbutanoate. (R)-2,3-Dihydroxy-3-methylbutanoate + NADP+ <=> (S)-2-Acetolactate + NADPH + H+ (R04439, EC 1.1.1.86). Catalysed by ketol-acid reductoisomerase: ilvC.
4. (R)-2,3-Dihydroxy-3-methylbutanoate <=> 3-Methyl-2-oxobutanoic acid. (R)-2,3-Dihydroxy-3-methylbutanoate <=> 3-Methyl-2-oxobutanoic acid + H2O (R04441, EC 4.2.1.9). Catalysed by dihydroxy-acid dehydratase: ilvD (V6984_00810), ilvD (V6984_13360).
5. 3-Methyl-2-oxobutanoic acid <=> L-Valine. Reaction R01214.
6. New starting compound: 2-Oxobutanoate <=> (S)-2-Aceto-2-hydroxybutanoate. Pyruvate + 2-Oxobutanoate <=> (S)-2-Aceto-2-hydroxybutanoate + CO2 (R08648, EC 2.2.1.6). Catalysed by acetolactate synthase I/II/III large subunit: ilvB; acetolactate synthase I/III small subunit: ilvN.
7. (S)-2-Aceto-2-hydroxybutanoate <=> (R)-3-Hydroxy-3-methyl-2-oxopentanoate (R05069, EC 1.1.1.86). Catalysed by ketol-acid reductoisomerase: ilvC.
8. (R)-3-Hydroxy-3-methyl-2-oxopentanoate <=> (R)-2,3-Dihydroxy-3-methylpentanoate. (R)-2,3-Dihydroxy-3-methylpentanoate + NADP+ <=> (R)-3-Hydroxy-3-methyl-2-oxopentanoate + NADPH + H+ (R05068, EC 1.1.1.86). Catalysed by ketol-acid reductoisomerase: ilvC.
9. (R)-2,3-Dihydroxy-3-methylpentanoate <=> (S)-3-Methyl-2-oxopentanoic acid. (R)-2,3-Dihydroxy-3-methylpentanoate <=> (S)-3-Methyl-2-oxopentanoic acid + H2O (R05070, EC 4.2.1.9). Catalysed by dihydroxy-acid dehydratase: ilvD.
10. (S)-3-Methyl-2-oxopentanoic acid <=> L-Isoleucine. Reaction R02199.

Reaction sequence 2 (genes listed for only part of it):
1. L-Aspartate <=> 4-Phospho-L-aspartate. Reaction R00480.
2. 4-Phospho-L-aspartate <=> L-Aspartate 4-semialdehyde. L-Aspartate 4-semialdehyde + Orthophosphate + NADP+ <=> 4-Phospho-L-aspartate + NADPH + H+ (R02291, EC 1.2.1.11). Catalysed by aspartate-semialdehyde dehydrogenase: asd (V6984_11060).
3. L-Aspartate 4-semialdehyde <=> (2S,4S)-4-Hydroxy-2,3,4,5-tetrahydrodipicolinate. L-Aspartate 4-semialdehyde + Pyruvate <=> (2S,4S)-4-Hydroxy-2,3,4,5-tetrahydrodipicolinate + H2O (R10147, EC 4.3.3.7). Catalysed by 4-hydroxy-tetrahydrodipicolinate synthase: dapA (V6984_09580), dapA (V6984_15360).
4. (2S,4S)-4-Hydroxy-2,3,4,5-tetrahydrodipicolinate <=> 2,3,4,5-Tetrahydrodipicolinate. 2,3,4,5-Tetrahydrodipicolinate + NAD+ + H2O <=> (2S,4S)-4-Hydroxy-2,3,4,5-tetrahydrodipicolinate + NADH + H+ (R04198, EC 1.17.1.8). Catalysed by 4-hydroxy-tetrahydrodipicolinate reductase: dapB (V6984_09585). Alternatively: 2,3,4,5-Tetrahydrodipicolinate + NADP+ + H2O <=> (2S,4S)-4-Hydroxy-2,3,4,5-tetrahydrodipicolinate + NADPH + H+ (R04199, EC 1.17.1.8). Catalysed by 4-hydroxy-tetrahydrodipicolinate reductase: dapB.
5. 2,3,4,5-Tetrahydrodipicolinate <=> LL-2,6-Diaminoheptanedioate. Reaction R07613.
6. LL-2,6-Diaminoheptanedioate <=> meso-2,6-Diaminoheptanedioate (R02735, EC 5.1.1.7). Catalysed by diaminopimelate epimerase: dapF (V6984_17935).
7. meso-2,6-Diaminoheptanedioate <=> L-Lysine. meso-2,6-Diaminoheptanedioate <=> L-Lysine + CO2 (R00451, EC 4.1.1.20). Catalysed by diaminopimelate decarboxylase: V6984_13030.

Reaction sequence 3 (genes listed for only part of it):
1. Chorismate <=> Anthranilate. Chorismate + Ammonia <=> Anthranilate + Pyruvate + H2O (R00985, EC 4.1.3.27). Catalysed by anthranilate synthase component I: trpE (V6984_17125). Alternatively: Chorismate + L-Glutamine <=> Anthranilate + Pyruvate + L-Glutamate (R00986, EC 4.1.3.27). Catalysed by anthranilate synthase component I: trpE.
2. Anthranilate <=> N-(5-Phospho-D-ribosyl)anthranilate. Reaction R01073.
3. N-(5-Phospho-D-ribosyl)anthranilate <=> 1-(2-Carboxyphenylamino)-1-deoxy-D-ribulose 5-phosphate. Reaction R03509.
4. 1-(2-Carboxyphenylamino)-1-deoxy-D-ribulose 5-phosphate <=> Indoleglycerol phosphate. Reaction R03508.
5. Indoleglycerol phosphate <=> L-Tryptophan. L-Serine + Indoleglycerol phosphate <=> L-Tryptophan + D-Glyceraldehyde 3-phosphate + H2O (R02722, EC 4.2.1.20). Catalysed by tryptophan synthase alpha chain: trpA (V6984_17095).

Reaction sequence 4 (genes listed for only part of it):
1. 3-Methyl-2-oxobutanoic acid + Acetyl-CoA <=> alpha-Isopropylmalate. Reaction R01213.
2. alpha-Isopropylmalate <=> (2R,3S)-3-Isopropylmalate. alpha-Isopropylmalate <=> 2-Isopropylmaleate + H2O (R03968, EC 4.2.1.33). Catalysed by 3-isopropylmalate/(R)-2-methylmalate dehydratase large subunit: leuC (V6984_11275); 3-isopropylmalate/(R)-2-methylmalate dehydratase small subunit: leuD (V6984_11280). Then: (2R,3S)-3-Isopropylmalate <=> 2-Isopropylmaleate + H2O (R04001, EC 4.2.1.33). Catalysed by 3-isopropylmalate/(R)-2-methylmalate dehydratase large subunit: leuC; 3-isopropylmalate/(R)-2-methylmalate dehydratase small subunit: leuD.
3. (2R,3S)-3-Isopropylmalate => 4-Methyl-2-oxopentanoate. (2R,3S)-3-Isopropylmalate + NAD+ <=> (2S)-2-Isopropyl-3-oxosuccinate + NADH + H+ (R04426, EC 1.1.1.85). Catalysed by 3-isopropylmalate dehydrogenase: leuB (V6984_13365). Then: 4-Methyl-2-oxopentanoate + CO2 <=> (2S)-2-Isopropyl-3-oxosuccinate (R01652). Non-enzymatic.

Reaction sequence 5 (genes listed for only part of it):
1. D-Glucose 1-phosphate <=> dTDP-glucose. dTTP + D-Glucose 1-phosphate <=> Diphosphate + dTDP-glucose (R02328, EC 2.7.7.24). Catalysed by glucose-1-phosphate thymidylyltransferase: rfbA (V6984_18235).
2. dTDP-glucose <=> dTDP-4-oxo-6-deoxy-D-glucose. dTDP-glucose <=> dTDP-4-oxo-6-deoxy-D-glucose + H2O (R06513, EC 4.2.1.46). Catalysed by dTDP-glucose 4,6-dehydratase: rfbB (V6984_18240).
3. dTDP-4-oxo-6-deoxy-D-glucose <=> dTDP-4-dehydro-beta-L-rhamnose (R06514, EC 5.1.3.13). Catalysed by dTDP-4-dehydrorhamnose 3,5-epimerase: rfbC (V6984_18225), rfbC (V6984_20960).
4. dTDP-4-dehydro-beta-L-rhamnose <=> dTDP-L-rhamnose. Reaction R02777.

Reaction sequence 6:
1. L-Serine <=> O-Acetyl-L-serine. L-Serine + Acetyl-CoA <=> O-Acetyl-L-serine + CoA (R00586, EC 2.3.1.30). Catalysed by serine O-acetyltransferase: cysE (V6984_08455).
2. O-Acetyl-L-serine + Hydrogen sulfide <=> L-Cysteine. O-Acetyl-L-serine + Hydrogen sulfide <=> L-Cysteine + Acetate (R00897, EC 2.5.1.47). Catalysed by cysteine synthase: cysK (V6984_18115).

Reaction sequence 7 (genes listed for only part of it):
1. D-Glyceraldehyde 3-phosphate + Pyruvate <=> 1-Deoxy-D-xylulose 5-phosphate. Pyruvate + D-Glyceraldehyde 3-phosphate <=> 1-Deoxy-D-xylulose 5-phosphate + CO2 (R05636, EC 2.2.1.7). Catalysed by 1-deoxy-D-xylulose-5-phosphate synthase: dxs (V6984_10715).
2. 1-Deoxy-D-xylulose 5-phosphate <=> 2-C-Methyl-D-erythritol 4-phosphate. 2-C-Methyl-D-erythritol 4-phosphate + NADP+ <=> 1-Deoxy-D-xylulose 5-phosphate + NADPH + H+ (R05688, EC 1.1.1.267). Catalysed by 1-deoxy-D-xylulose-5-phosphate reductoisomerase: dxr (V6984_10500).
3. 2-C-Methyl-D-erythritol 4-phosphate <=> 4-(Cytidine 5'-diphospho)-2-C-methyl-D-erythritol. 2-C-Methyl-D-erythritol 4-phosphate + CTP <=> 4-(Cytidine 5'-diphospho)-2-C-methyl-D-erythritol + Diphosphate (R05633, EC 2.7.7.60). Catalysed by 2-C-methyl-D-erythritol 4-phosphate cytidylyltransferase: ispD (V6984_05080).
4. 4-(Cytidine 5'-diphospho)-2-C-methyl-D-erythritol <=> 2-Phospho-4-(cytidine 5'-diphospho)-2-C-methyl-D-erythritol. 4-(Cytidine 5'-diphospho)-2-C-methyl-D-erythritol + ATP <=> 2-Phospho-4-(cytidine 5'-diphospho)-2-C-methyl-D-erythritol + ADP (R05634, EC 2.7.1.148). Catalysed by 4-diphosphocytidyl-2-C-methyl-D-erythritol kinase: ispE (V6984_02220).
5. 2-Phospho-4-(cytidine 5'-diphospho)-2-C-methyl-D-erythritol <=> 2-C-Methyl-D-erythritol 2,4-cyclodiphosphate. 2-Phospho-4-(cytidine 5'-diphospho)-2-C-methyl-D-erythritol <=> 2-C-Methyl-D-erythritol 2,4-cyclodiphosphate + CMP (R05637, EC 4.6.1.12). Catalysed by 2-C-methyl-D-erythritol 2,4-cyclodiphosphate synthase: ispF (V6984_08440).
6. 2-C-Methyl-D-erythritol 2,4-cyclodiphosphate <=> 1-Hydroxy-2-methyl-2-butenyl 4-diphosphate. 2-C-Methyl-D-erythritol 2,4-cyclodiphosphate + 2 Reduced ferredoxin <=> 1-Hydroxy-2-methyl-2-butenyl 4-diphosphate + H2O + 2 Oxidized ferredoxin (R08689, EC 1.17.7.1). Catalysed by (E)-4-hydroxy-3-methylbut-2-enyl-diphosphate synthase: ispG (V6984_10520). Alternatively: 1-Hydroxy-2-methyl-2-butenyl 4-diphosphate + H2O + Oxidized flavodoxin <=> 2-C-Methyl-D-erythritol 2,4-cyclodiphosphate + Reduced flavodoxin (R10859, EC 1.17.7.3). Catalysed by (E)-4-hydroxy-3-methylbut-2-enyl-diphosphate synthase: ispG.
7. 1-Hydroxy-2-methyl-2-butenyl 4-diphosphate <=> Isopentenyl diphosphate. 1-Hydroxy-2-methyl-2-butenyl 4-diphosphate + 2 Reduced ferredoxin + 2 H+ <=> Isopentenyl diphosphate + 2 Oxidized ferredoxin + H2O (R05884, EC 1.17.7.4). Catalysed by 4-hydroxy-3-methylbut-2-en-1-yl diphosphate reductase: ispH (V6984_13845).
8. Isopentenyl diphosphate <=> Dimethylallyl diphosphate. Reaction R01123.

Reaction sequence 8 (genes listed for only part of it):
1. 5-Phospho-alpha-D-ribose 1-diphosphate <=> 1-(5-Phospho-D-ribosyl)-ATP. 1-(5-Phospho-D-ribosyl)-ATP + Diphosphate <=> ATP + 5-Phospho-alpha-D-ribose 1-diphosphate (R01071, EC 2.4.2.17). Catalysed by ATP phosphoribosyltransferase: hisG (V6984_11510); ATP phosphoribosyltransferase regulatory subunit: hisZ (V6984_11505).
2. 1-(5-Phospho-D-ribosyl)-ATP <=> Phosphoribosyl-AMP. Reaction R04035.
3. Phosphoribosyl-AMP <=> 5-(5-Phospho-D-ribosylaminoformimino)-1-(5-phosphoribosyl)-imidazole-4-carboxamide. Reaction R04037.
4. 5-(5-Phospho-D-ribosylaminoformimino)-1-(5-phosphoribosyl)-imidazole-4-carboxamide <=> N-(5'-Phospho-D-1'-ribulosylformimino)-5-amino-1-(5''-phospho-D-ribosyl)-4-imidazolecarboxamide (R04640, EC 5.3.1.16). Catalysed by phosphoribosylformimino-5-aminoimidazole carboxamide ribotide isomerase: hisA (V6984_09600).
5. N-(5'-Phospho-D-1'-ribulosylformimino)-5-amino-1-(5''-phospho-D-ribosyl)-4-imidazolecarboxamide <=> D-erythro-1-(Imidazol-4-yl)glycerol 3-phosphate. N-(5'-Phospho-D-1'-ribulosylformimino)-5-amino-1-(5''-phospho-D-ribosyl)-4-imidazolecarboxamide + L-Glutamine <=> D-erythro-1-(Imidazol-4-yl)glycerol 3-phosphate + 1-(5'-Phosphoribosyl)-5-amino-4-imidazolecarboxamide + L-Glutamate (R04558, EC 4.3.2.10). Catalysed by imidazole glycerol-phosphate synthase subunit HisF: hisIE (V6984_11525), hisF (V6984_13045); imidazole glycerol-phosphate synthase subunit HisH: hisH (V6984_13050).
6. D-erythro-1-(Imidazol-4-yl)glycerol 3-phosphate <=> 3-(Imidazol-4-yl)-2-oxopropyl phosphate. Reaction R03457.
7. 3-(Imidazol-4-yl)-2-oxopropyl phosphate <=> L-Histidinol phosphate. Reaction R03243.
8. L-Histidinol phosphate <=> L-Histidinol. L-Histidinol phosphate + H2O <=> L-Histidinol + Orthophosphate (R03013, EC 3.1.3.15). Catalysed by histidinol-phosphatase (PHP family): V6984_10950.
9. L-Histidinol <=> L-Histidinal. L-Histidinol + NAD+ <=> L-Histidinal + NADH + H+ (R03012, EC 1.1.1.23). Catalysed by histidinol dehydrogenase: hisD (V6984_11515).
10. L-Histidinal <=> L-Histidine. L-Histidinal + H2O + NAD+ <=> L-Histidine + NADH + H+ (R01163, EC 1.1.1.23). Catalysed by histidinol dehydrogenase: hisD.

Reaction sequence 9 (genes listed for only part of it):
1. Phosphoenolpyruvate + D-Erythrose 4-phosphate <=> 2-Dehydro-3-deoxy-D-arabino-heptonate 7-phosphate. Phosphoenolpyruvate + D-Erythrose 4-phosphate + H2O <=> 2-Dehydro-3-deoxy-D-arabino-heptonate 7-phosphate + Orthophosphate (R01826, EC 2.5.1.54). Catalysed by 3-deoxy-7-phosphoheptulonate synthase: aroF (V6984_13680).
2. 2-Dehydro-3-deoxy-D-arabino-heptonate 7-phosphate <=> 3-Dehydroquinate. 2-Dehydro-3-deoxy-D-arabino-heptonate 7-phosphate <=> 3-Dehydroquinate + Orthophosphate (R03083, EC 4.2.3.4). Catalysed by 3-dehydroquinate synthase: aroB (V6984_11895).
3. 3-Dehydroquinate <=> 3-Dehydroshikimate. Reaction R03084.
4. 3-Dehydroshikimate <=> Shikimate. Reaction R02413.
5. Shikimate <=> Shikimate 3-phosphate. Reaction R02412.
6. Shikimate 3-phosphate <=> 5-O-(1-Carboxyvinyl)-3-phosphoshikimate. Phosphoenolpyruvate + Shikimate 3-phosphate <=> Orthophosphate + 5-O-(1-Carboxyvinyl)-3-phosphoshikimate (R03460, EC 2.5.1.19). Catalysed by 3-phosphoshikimate 1-carboxyvinyltransferase: aroA (V6984_13690).
7. 5-O-(1-Carboxyvinyl)-3-phosphoshikimate <=> Chorismate. 5-O-(1-Carboxyvinyl)-3-phosphoshikimate <=> Chorismate + Orthophosphate (R01714, EC 4.2.3.5). Catalysed by chorismate synthase: aroC (V6984_17870).

Further reactions:
* Acetyl-CoA <=> Acetoacetyl-CoA. 2 Acetyl-CoA <=> CoA + Acetoacetyl-CoA (R00238, EC 2.3.1.9). Catalysed by acetyl-CoA C-acetyltransferase: V6984_04920.
* L-Glutamate <=> L-Glutamyl-tRNA(Glu). tRNA(Glu) + L-Glutamate + ATP <=> L-Glutamyl-tRNA(Glu) + Diphosphate + AMP (R05578, EC 6.1.1.17). Catalysed by glutamyl-tRNA synthetase: gltX (V6984_12065).
* 2-Phosphoglycolate <=> Glycolate. 2-Phosphoglycolate + H2O <=> Glycolate + Orthophosphate (R01334, EC 3.1.3.18). Catalysed by phosphoglycolate phosphatase: V6984_14520.
* Hydrogen peroxide <=> Oxygen. 2 Hydrogen peroxide <=> Oxygen + 2 H2O (R00009, EC 1.11.1.6). Catalysed by catalase: V6984_13160.
* Glycine <=> L-Serine. 5,10-Methylenetetrahydrofolate + Glycine + H2O <=> Tetrahydrofolate + L-Serine (R00945, EC 2.1.2.1). Catalysed by glycine hydroxymethyltransferase: glyA (V6984_16585).
* 2,5-Diamino-6-(5-phospho-D-ribosylamino)pyrimidin-4(3H)-one <=> 5-Amino-6-(5'-phosphoribosylamino)uracil. 2,5-Diamino-6-(5-phospho-D-ribosylamino)pyrimidin-4(3H)-one + H2O <=> 5-Amino-6-(5'-phosphoribosylamino)uracil + Ammonia (R03459, EC 3.5.4.26). Catalysed by diaminohydroxyphosphoribosylaminopyrimidine deaminase / 5-amino-6-(5-phosphoribosylamino)uracil reductase: ribD (V6984_06530).
* 5-Amino-6-(5'-phosphoribosylamino)uracil <=> 5-Amino-6-(5'-phospho-D-ribitylamino)uracil. 5-Amino-6-(5'-phospho-D-ribitylamino)uracil + NADP+ <=> 5-Amino-6-(5'-phosphoribosylamino)uracil + NADPH + H+ (R03458, EC 1.1.1.193). Catalysed by diaminohydroxyphosphoribosylaminopyrimidine deaminase / 5-amino-6-(5-phosphoribosylamino)uracil reductase: ribD.
* 5-Amino-6-(1-D-ribitylamino)uracil + L-3,4-Dihydroxybutan-2-one 4-phosphate <=> 6,7-Dimethyl-8-(D-ribityl)lumazine. 5-Amino-6-(1-D-ribitylamino)uracil + L-3,4-Dihydroxybutan-2-one 4-phosphate <=> 6,7-Dimethyl-8-(D-ribityl)lumazine + 2 H2O + Orthophosphate (R04457, EC 2.5.1.78). Catalysed by 6,7-dimethyl-8-ribityllumazine synthase: ribE (V6984_06545).
* 3,4-Dihydroxy-L-phenylalanine <=> 4,5-seco-Dopa. 3,4-Dihydroxy-L-phenylalanine + Oxygen <=> 4,5-seco-Dopa (R08836, EC 1.13.11.-). Catalysed by 4,5-DOPA dioxygenase extradiol: ygiD (V6984_13165).
* Indoleglycerol phosphate <=> Indole. Indoleglycerol phosphate <=> Indole + D-Glyceraldehyde 3-phosphate (R02340, EC 4.2.1.20). Catalysed by tryptophan synthase alpha chain: trpA.
* L-Methionine <=> S-Adenosyl-L-methionine. Orthophosphate + Diphosphate + S-Adenosyl-L-methionine <=> ATP + L-Methionine + H2O (R00177, EC 2.5.1.6). Catalysed by S-adenosylmethionine synthetase: metK (V6984_02670).
* Acetyl-CoA + Oxaloacetate <=> Citrate. Citrate + CoA <=> Acetyl-CoA + H2O + Oxaloacetate (R00351, EC 2.3.3.5). Catalysed by 2-methylcitrate synthase: V6984_13770.
* Citrate <=> cis-Aconitate. Citrate <=> cis-Aconitate + H2O (R01325, EC 4.2.1.3). Catalysed by aconitate hydratase A / 2-methylisocitrate dehydratase: acnA (V6984_09755).
* cis-Aconitate <=> Isocitrate. Isocitrate <=> cis-Aconitate + H2O (R01900, EC 4.2.1.3). Catalysed by aconitate hydratase A / 2-methylisocitrate dehydratase: acnA.
* ADP-glucose <=> Amylose. ADP-glucose + Amylose <=> ADP + Amylose (R02421, EC 2.4.1.21). Catalysed by starch synthase: glgA (V6984_10750).
* Amylose <=> Starch (R02110, EC 2.4.1.18). Catalysed by 1,4-alpha-glucan branching enzyme: glgB (V6984_00375), glgB (V6984_13325).
* Carbamoyl phosphate <=> L-Citrulline. Carbamoyl phosphate + L-Ornithine <=> Orthophosphate + L-Citrulline (R01398, EC 2.1.3.3). Catalysed by ornithine carbamoyltransferase: argF (V6984_02715).
* N-(L-Arginino)succinate <=> L-Arginine. N-(L-Arginino)succinate <=> Fumarate + L-Arginine (R01086, EC 4.3.2.1). Catalysed by argininosuccinate lyase: argH (V6984_11055).
* O-Phospho-L-homoserine <=> L-Threonine. O-Phospho-L-homoserine + H2O <=> L-Threonine + Orthophosphate (R01466, EC 4.2.3.1). Catalysed by threonine synthase: thrC (V6984_13780).
* Chorismate <=> Prephenate (R01715, EC 5.4.99.5). Catalysed by chorismate mutase / prephenate dehydratase: pheA (V6984_14715).
* Prephenate <=> Phenylpyruvate. Prephenate <=> Phenylpyruvate + H2O + CO2 (R01373, EC 4.2.1.51). Catalysed by chorismate mutase / prephenate dehydratase: pheA.
* L-Arogenate <=> L-Phenylalanine. L-Arogenate <=> L-Phenylalanine + H2O + CO2 (R00691, EC 4.2.1.51). Catalysed by chorismate mutase / prephenate dehydratase: pheA.
* Acyl-carrier protein + Malonyl-CoA <=> Malonyl-[acyl-carrier protein]. Malonyl-CoA + Acyl-carrier protein <=> CoA + Malonyl-[acyl-carrier protein] (R01626, EC 2.3.1.39). Catalysed by [acyl-carrier-protein] S-malonyltransferase: fabD (V6984_00660).
* cis-beta-D-Glucosyl-2-hydroxycinnamate <=> cis-2-Hydroxycinnamate. cis-beta-D-Glucosyl-2-hydroxycinnamate + H2O <=> cis-2-Hydroxycinnamate + D-Glucose (R04998, EC 3.2.1.21). Catalysed by beta-glucosidase: V6984_10405.
* Malonyl-CoA <=> Dodecanoyl-[acyl-carrier protein]. Malonyl-CoA + Acetyl-CoA <=> Dodecanoyl-[acyl-carrier protein] (R11671). Catalysed by [acyl-carrier-protein] S-malonyltransferase: fabD.
* Oxaloacetate <=> Phosphoenolpyruvate. ATP + Oxaloacetate <=> ADP + Phosphoenolpyruvate + CO2 (R00341, EC 4.1.1.49). Catalysed by phosphoenolpyruvate carboxykinase (ATP): pckA (V6984_09765).
* Phosphoenolpyruvate + Glycerone <=> Pyruvate + Glycerone phosphate (R01012, EC 2.7.1.121). Catalysed by phosphoenolpyruvate---glycerone phosphotransferase subunit DhaK: V6984_06595, V6984_21120.
* Pyruvate <=> Phosphoenolpyruvate. ATP + Pyruvate <=> ADP + Phosphoenolpyruvate (R00200, EC 2.7.1.40). Catalysed by pyruvate kinase: pyk (V6984_00610).
* Pyruvate <=> Acetyl-CoA. 2 Reduced ferredoxin + Acetyl-CoA + CO2 + 2 H+ <=> 2 Oxidized ferredoxin + Pyruvate + CoA (R01196, EC 1.2.7.1, 1.2.7.11). Catalysed by 2-oxoglutarate/2-oxoacid ferredoxin oxidoreductase subunit alpha: V6984_14980; pyruvate-ferredoxin/flavodoxin oxidoreductase: nifJ (V6984_21080).
* Dimethylallyl diphosphate <=> tRNA containing 6-isopentenyladenosine. Dimethylallyl diphosphate + tRNA adenine <=> Diphosphate + tRNA containing 6-isopentenyladenosine (R01122, EC 2.5.1.75). Catalysed by tRNA dimethylallyltransferase: miaA (V6984_11985).
* Dimethylallyl diphosphate <=> 1-Hydroxy-2-methyl-2-butenyl 4-diphosphate. Dimethylallyl diphosphate + 2 Oxidized ferredoxin + H2O <=> 1-Hydroxy-2-methyl-2-butenyl 4-diphosphate + 2 Reduced ferredoxin + 2 H+ (R08210, EC 1.17.7.4). Catalysed by 4-hydroxy-3-methylbut-2-en-1-yl diphosphate reductase: ispH.
* L-Valine <=> 3-Methyl-2-oxobutanoic acid. L-Valine + Pyruvate <=> 3-Methyl-2-oxobutanoic acid + L-Alanine (R01215, EC 2.6.1.66). Catalysed by alanine-synthesizing transaminase: V6984_20015.
* 2-Oxoglutarate <=> Succinyl-CoA. 2 Reduced ferredoxin + Succinyl-CoA + CO2 + 2 H+ <=> 2 Oxidized ferredoxin + 2-Oxoglutarate + CoA (R01197, EC 1.2.7.11, 1.2.7.3). Catalysed by 2-oxoglutarate/2-oxoacid ferredoxin oxidoreductase subunit alpha: V6984_14980.
* L-Glutamate <=> 2-Oxoglutarate. 2 L-Glutamate + NADP+ <=> L-Glutamine + 2-Oxoglutarate + NADPH + H+ (R00114, EC 1.4.1.13). Catalysed by glutamate synthase (NADPH) large chain: gltB (V6984_17495).
* L-Glutamate <=> L-Glutamyl 5-phosphate. ATP + L-Glutamate <=> ADP + L-Glutamyl 5-phosphate (R00239, EC 2.7.2.11). Catalysed by glutamate 5-kinase: proB (V6984_13450), proB (V6984_19795).
* N-Acetyl-L-glutamate <=> N-Acetyl-L-glutamate 5-phosphate. ATP + N-Acetyl-L-glutamate <=> ADP + N-Acetyl-L-glutamate 5-phosphate (R02649, EC 2.7.2.8). Catalysed by acetylglutamate kinase: argB (V6984_17040).
* L-Serine <=> Pyruvate. L-Serine <=> Pyruvate + Ammonia (R00220, EC 4.3.1.19). Catalysed by threonine dehydratase: ilvA (V6984_12765).
* O-Phospho-L-serine <=> 3-Phosphonooxypyruvate. O-Phospho-L-serine + 2-Oxoglutarate <=> 3-Phosphonooxypyruvate + L-Glutamate (R04173, EC 2.6.1.52). Catalysed by phosphoserine aminotransferase: serC (V6984_13345).
* 2-(2'-Methylthio)ethylmalic acid <=> 3-(2'-Methylthio)ethylmalic acid (R08620, EC 4.2.1.170). Catalysed by 3-isopropylmalate/(R)-2-methylmalate dehydratase large subunit: leuC.
* L-Homocysteine <=> L-Methionine. 5-Methyltetrahydropteroyltri-L-glutamate + L-Homocysteine <=> Tetrahydropteroyltri-L-glutamate + L-Methionine (R04405, EC 2.1.1.14). Catalysed by 5-methyltetrahydropteroyltriglutamate--homocysteine methyltransferase: metE (V6984_20090).
* 2-Phospho-D-glycerate <=> Phosphoenolpyruvate. 2-Phospho-D-glycerate <=> Phosphoenolpyruvate + H2O (R00658, EC 4.2.1.11). Catalysed by enolase 1/2/3: eno (V6984_11435), eno (V6984_13245).
* 2-Phospho-D-glycerate <=> 3-Phospho-D-glycerate (R01518, EC 5.4.2.11, 5.4.2.12). Catalysed by 2,3-bisphosphoglycerate-dependent phosphoglycerate mutase: gpmA (V6984_19165); 2,3-bisphosphoglycerate-independent phosphoglycerate mutase: gpmI (V6984_13270).
* L-Proline <=> (S)-1-Pyrroline-5-carboxylate. L-Proline + NAD+ <=> (S)-1-Pyrroline-5-carboxylate + NADH + H+ (R01248, EC 1.5.1.2). Catalysed by pyrroline-5-carboxylate reductase: proC (V6984_02695).
* L-Proline <=> (S)-1-Pyrroline-5-carboxylate. L-Proline + NADP+ <=> (S)-1-Pyrroline-5-carboxylate + NADPH + H+ (R01251, EC 1.5.1.2). Catalysed by pyrroline-5-carboxylate reductase: proC.
* ATP + Glycerol <=> ADP + sn-Glycerol 3-phosphate (R00847, EC 2.7.1.30). Catalysed by glycerol kinase: glpK (V6984_04305), glpK (V6984_19395).
* N-Acetyl-L-glutamate 5-semialdehyde <=> N-Acetyl-L-glutamate 5-phosphate. N-Acetyl-L-glutamate 5-semialdehyde + Orthophosphate + NADP+ <=> N-Acetyl-L-glutamate 5-phosphate + NADPH + H+ (R03443, EC 1.2.1.38). Catalysed by N-acetyl-gamma-glutamyl-phosphate reductase: argC (V6984_17060).
* S-Adenosylmethioninamine + Putrescine <=> Spermidine. S-Adenosylmethioninamine + Putrescine <=> 5'-Methylthioadenosine + Spermidine (R01920, EC 2.5.1.16). Catalysed by spermidine synthase: speE (V6984_19710).
* D-Ribulose 5-phosphate <=> D-Xylulose 5-phosphate (R01529, EC 5.1.3.1). Catalysed by ribulose-phosphate 3-epimerase: rpe (V6984_01005).
* D-Fructose 6-phosphate <=> D-Fructose 1,6-bisphosphate. ATP + D-Fructose 6-phosphate <=> ADP + D-Fructose 1,6-bisphosphate (R00756, EC 2.7.1.11). Catalysed by 6-phosphofructokinase 1: pfkA (V6984_02685).
* D-Glyceraldehyde 3-phosphate <=> 3-Phospho-D-glyceroyl phosphate. D-Glyceraldehyde 3-phosphate + Orthophosphate + NAD+ <=> 3-Phospho-D-glyceroyl phosphate + NADH + H+ (R01061, EC 1.2.1.12). Catalysed by glyceraldehyde 3-phosphate dehydrogenase (phosphorylating): gap (V6984_10955).
* D-Glyceraldehyde 3-phosphate + D-Fructose 6-phosphate <=> D-Erythrose 4-phosphate + D-Xylulose 5-phosphate. D-Fructose 6-phosphate + D-Glyceraldehyde 3-phosphate <=> D-Erythrose 4-phosphate + D-Xylulose 5-phosphate (R01067, EC 2.2.1.1). Catalysed by transketolase: V6984_04295.
* D-Glyceraldehyde 3-phosphate + Sedoheptulose 7-phosphate <=> D-Xylulose 5-phosphate + D-Ribose 5-phosphate. Sedoheptulose 7-phosphate + D-Glyceraldehyde 3-phosphate <=> D-Ribose 5-phosphate + D-Xylulose 5-phosphate (R01641, EC 2.2.1.1). Catalysed by transketolase: V6984_04295.
* D-Ribose 5-phosphate <=> D-Ribulose 5-phosphate (R01056, EC 5.3.1.6). Catalysed by ribose 5-phosphate isomerase B: rpiB (V6984_01890), rpiB (V6984_06630).
* Indole <=> L-Tryptophan. L-Serine + Indole <=> L-Tryptophan + H2O (R00674, EC 4.2.1.20). Catalysed by tryptophan synthase alpha chain: trpA.
* Agmatine <=> Putrescine. Agmatine + H2O <=> Putrescine + Urea (R01157, EC 3.5.3.11). Catalysed by agmatinase: speB (V6984_19705).
* N1-[(S)-3-amino-3-carboxypropyl]agmatine <=> N1-(3-Aminopropyl)agmatine. N1-[(S)-3-amino-3-carboxypropyl]agmatine <=> N1-(3-Aminopropyl)agmatine + CO2 (R13284, EC 4.1.1.127). Catalysed by carboxyaminopropylagmatine decarboxylase: nspC (V6984_19695).
* Isocitrate <=> Oxalosuccinate. Isocitrate + NADP+ <=> Oxalosuccinate + NADPH + H+ (R01899, EC 1.1.1.42). Catalysed by isocitrate dehydrogenase: V6984_13620.
* Oxalosuccinate <=> 2-Oxoglutarate. Oxalosuccinate <=> 2-Oxoglutarate + CO2 (R00268, EC 1.1.1.42). Catalysed by isocitrate dehydrogenase: V6984_13620.
* alpha-D-Glucose 6-phosphate <=> beta-D-Glucose 6-phosphate (R02739, EC 5.3.1.9). Catalysed by glucose-6-phosphate isomerase: V6984_21530.
* D-Glucono-1,5-lactone 6-phosphate <=> 6-Phospho-D-gluconate. D-Glucono-1,5-lactone 6-phosphate + H2O <=> 6-Phospho-D-gluconate (R02035, EC 3.1.1.31). Catalysed by 6-phosphogluconolactonase: V6984_13385.
* alpha-D-Glucose 6-phosphate <=> beta-D-Fructose 6-phosphate (R02740, EC 5.3.1.9). Catalysed by glucose-6-phosphate isomerase: V6984_21530.
* alpha-D-Glucose 6-phosphate <=> D-Fructose 6-phosphate (R13199, EC 5.3.1.9). Catalysed by glucose-6-phosphate isomerase: V6984_21530.
* D-Glucose 6-phosphate <=> D-Fructose 6-phosphate (R00771, EC 5.3.1.9). Catalysed by glucose-6-phosphate isomerase: V6984_21530.
* Starch <=> D-Glucose 1-phosphate. Starch + Orthophosphate <=> Amylose + D-Glucose 1-phosphate (R02111, EC 2.4.1.1). Catalysed by 4-alpha-glucanotransferase: malQ (V6984_05855), malQ (V6984_08280).
* L-Homoserine <=> O-Succinyl-L-homoserine. Succinyl-CoA + L-Homoserine <=> CoA + O-Succinyl-L-homoserine (R01777, EC 2.3.1.46). Catalysed by homoserine O-succinyltransferase/O-acetyltransferase: metA (V6984_14225).
* L-Threonine <=> 2-Oxobutanoate. L-Threonine <=> 2-Oxobutanoate + Ammonia (R00996, EC 4.3.1.19). Catalysed by threonine dehydratase: ilvA.
* Penicillin <=> 6-Aminopenicillanate. Penicillin + H2O <=> Carboxylate + 6-Aminopenicillanate (R02170, EC 3.5.1.11). Catalysed by penicillin V amidase: V6984_07740.
* Aminofructose 6-phosphate <=> Iminoerythrose 4-phosphate. Aminofructose 6-phosphate + D-Ribose 5-phosphate <=> Iminoerythrose 4-phosphate + Sedoheptulose 7-phosphate (R06590, EC 2.2.1.1). Catalysed by transketolase: V6984_04295.
* IMP <=> 1-(5'-Phosphoribosyl)-5-formamido-4-imidazolecarboxamide. IMP + H2O <=> 1-(5'-Phosphoribosyl)-5-formamido-4-imidazolecarboxamide (R01127, EC 3.5.4.10). Catalysed by phosphoribosylaminoimidazolecarboxamide formyltransferase / IMP cyclohydrolase: purH (V6984_17720).
* IMP <=> Xanthosine 5'-phosphate. IMP + NAD+ + H2O <=> Xanthosine 5'-phosphate + NADH + H+ (R01130, EC 1.1.1.205). Catalysed by IMP dehydrogenase: guaB (V6984_17730).
* Xanthosine 5'-phosphate <=> Xanthine. Xanthosine 5'-phosphate + Diphosphate <=> Xanthine + 5-Phospho-alpha-D-ribose 1-diphosphate (R02142, EC 2.4.2.8). Catalysed by hypoxanthine phosphoribosyltransferase: hpt (V6984_21015).
* Xanthosine 5'-phosphate <=> Xanthosine. Xanthosine 5'-phosphate + H2O <=> Xanthosine + Orthophosphate (R02719, EC 3.1.3.5). Catalysed by 5'/3'-nucleotidase: surE (V6984_01530).
* L-Asparagine <=> L-Aspartate. ATP + L-Aspartate + Ammonia <=> AMP + Diphosphate + L-Asparagine (R00483, EC 6.3.1.1). Catalysed by aspartate--ammonia ligase: asnA (V6984_17425).
* L-Asparagine <=> L-Aspartate. ATP + L-Aspartate + L-Glutamine + H2O <=> AMP + Diphosphate + L-Asparagine + L-Glutamate (R00578, EC 6.3.5.4). Catalysed by asparagine synthase (glutamine-hydrolysing): asnB (V6984_03680), asnB (V6984_18700), asnB (V6984_18715).
* Ethanol <=> Acetaldehyde. Ethanol + NAD+ <=> Acetaldehyde + NADH + H+ (R00754, EC 1.1.1.1). Catalysed by acetaldehyde dehydrogenase / alcohol dehydrogenase: adhE (V6984_15450).
* N-Acetylornithine <=> N-Acetyl-L-glutamate 5-semialdehyde. N-Acetylornithine + 2-Oxoglutarate <=> N-Acetyl-L-glutamate 5-semialdehyde + L-Glutamate (R02283, EC 2.6.1.11). Catalysed by acetylornithine/N-succinyldiaminopimelate aminotransferase: V6984_17035.
* Prunasin <=> Mandelonitrile. Prunasin + H2O <=> Mandelonitrile + D-Glucose (R02558, EC 3.2.1.21). Catalysed by beta-glucosidase: V6984_10405.
* Prunasin <=> Amygdalin. Prunasin + D-Glucose <=> Amygdalin + H2O (R02985, EC 3.2.1.21). Catalysed by beta-glucosidase: V6984_10405.
* 5-Phosphoribosylamine <=> 5'-Phosphoribosylglycinamide. ATP + 5-Phosphoribosylamine + Glycine <=> ADP + Orthophosphate + 5'-Phosphoribosylglycinamide (R04144, EC 6.3.4.13). Catalysed by phosphoribosylamine---glycine ligase: purD (V6984_08095).
* 5'-Phosphoribosylglycinamide <=> 5'-Phosphoribosyl-N-formylglycinamide. 10-Formyltetrahydrofolate + 5'-Phosphoribosylglycinamide <=> Tetrahydrofolate + 5'-Phosphoribosyl-N-formylglycinamide (R04325, EC 2.1.2.2). Catalysed by phosphoribosylglycinamide formyltransferase 1: purN (V6984_08090).
* 2-(Formamido)-N1-(5'-phosphoribosyl)acetamidine <=> Aminoimidazole ribotide. ATP + 2-(Formamido)-N1-(5'-phosphoribosyl)acetamidine <=> ADP + Orthophosphate + Aminoimidazole ribotide (R04208, EC 6.3.3.1). Catalysed by phosphoribosylformylglycinamidine cyclo-ligase: purM (V6984_08085).
* 5-Carboxyamino-1-(5-phospho-D-ribosyl)imidazole <=> 1-(5-Phospho-D-ribosyl)-5-amino-4-imidazolecarboxylate (R07405, EC 5.4.99.18). Catalysed by 5-(carboxyamino)imidazole ribonucleotide mutase: purE (V6984_08080).
* 1-(5-Phospho-D-ribosyl)-5-amino-4-imidazolecarboxylate <=> 1-(5'-Phosphoribosyl)-5-amino-4-(N-succinocarboxamide)-imidazole. ATP + 1-(5-Phospho-D-ribosyl)-5-amino-4-imidazolecarboxylate + L-Aspartate <=> ADP + Orthophosphate + 1-(5'-Phosphoribosyl)-5-amino-4-(N-succinocarboxamide)-imidazole (R04591, EC 6.3.2.6). Catalysed by phosphoribosylaminoimidazole-succinocarboxamide synthase: purC (V6984_16415).
* 1-(5'-Phosphoribosyl)-5-amino-4-(N-succinocarboxamide)-imidazole <=> 1-(5'-Phosphoribosyl)-5-amino-4-imidazolecarboxamide. 1-(5'-Phosphoribosyl)-5-amino-4-(N-succinocarboxamide)-imidazole <=> Fumarate + 1-(5'-Phosphoribosyl)-5-amino-4-imidazolecarboxamide (R04559, EC 4.3.2.2). Catalysed by adenylosuccinate lyase: purB (V6984_16405).
* 1-(5'-Phosphoribosyl)-5-amino-4-imidazolecarboxamide <=> 1-(5'-Phosphoribosyl)-5-formamido-4-imidazolecarboxamide. 10-Formyltetrahydrofolate + 1-(5'-Phosphoribosyl)-5-amino-4-imidazolecarboxamide <=> Tetrahydrofolate + 1-(5'-Phosphoribosyl)-5-formamido-4-imidazolecarboxamide (R04560, EC 2.1.2.3). Catalysed by phosphoribosylaminoimidazolecarboxamide formyltransferase / IMP cyclohydrolase: purH.

Other genes on the map:
* ppdK (V6984_07355): pyruvate, orthophosphate dikinase [K01006; EC 2.7.9.1]
* plsX (V6984_12790): phosphate acyltransferase [K03621; EC 2.3.1.274]

This pathway is Biosynthesis of secondary metabolites - Kineothrix sedimenti.
KEGG pathway ksi01110
Class: Pathway map

Modules complete in this genome:
* Lysine biosynthesis, DAP aminotransferase pathway, aspartate => lysine (M00527)
* Valine/isoleucine biosynthesis, pyruvate => valine / 2-oxobutanoate => isoleucine (M00019)
* Cysteine biosynthesis, serine => cysteine (M00021)
* Tryptophan biosynthesis, chorismate => tryptophan (M00023)
* Leucine biosynthesis, 2-oxoisovalerate => 2-oxoisocaproate (M00432)
* dTDP-L-Rha biosynthesis, Glc-1P => dTDP-L-Rha (M00793)
